De Novo Triacylglycerol Biosynthesis TG(15:0/20:1(11Z)/22:5(4Z,7Z,10Z,13Z,16Z)) (SMP0017219, PW018094)

Organism: Homo sapiens
Category: Metabolic

Reactions
1. NADH + Dihydroxyacetone phosphate + Hydrogen Ion => NAD + Glycerol 3-phosphate; catalyst: Glycerol-3-phosphate dehydrogenase [NAD(+)], cytoplasmic (GPD1)
2. Pentadecanoyl-CoA + Glycerol 3-phosphate => Coenzyme A + LPA(15:0/0:0); catalyst: Glycerol-3-phosphate acyltransferase 1, mitochondrial (GPAM)
3. Gondoyl-CoA + LPA(15:0/0:0) => Coenzyme A + PA(15:0/20:1(11Z)); catalyst: 1-acyl-sn-glycerol-3-phosphate acyltransferase alpha (AGPAT1)
4. Water + PA(15:0/20:1(11Z)) => DG(15:0/20:1(11Z)/0:0) + Phosphate; catalyst: Phosphatidate phosphatase LPIN1 (LPIN1)
5. Osbondoyl-CoA + DG(15:0/20:1(11Z)/0:0) => Coenzyme A + TG(15:0/20:1(11Z)/22:5(4Z,7Z,10Z,13Z,16Z)); catalyst: Diacylglycerol O-acyltransferase 1 (DGAT1)

Linked pathways
Glycolysis via Dihydroxyacetone phosphate

Proteins
Glycerol-3-phosphate acyltransferase 1, mitochondrial (GPAM, Q9HCL2); Glycerol-3-phosphate dehydrogenase [NAD(+)], cytoplasmic (GPD1, P21695); 1-acyl-sn-glycerol-3-phosphate acyltransferase alpha (AGPAT1, Q99943); Diacylglycerol O-acyltransferase 1 (DGAT1, O75907); Phosphatidate phosphatase LPIN1 (LPIN1, Q14693)

Metabolites
Coenzyme A; DG(15:0/20:1(11Z)/0:0); Dihydroxyacetone phosphate; Glycerol 3-phosphate; Gondoyl-CoA; Hydrogen Ion; LPA(15:0/0:0); NAD; NADH; Osbondoyl-CoA; PA(15:0/20:1(11Z)); Pentadecanoyl-CoA; Phosphate; TG(15:0/20:1(11Z)/22:5(4Z,7Z,10Z,13Z,16Z)); Water

Summary
A triglyceride (TG, triacylglycerol, TAG, or triacylglyceride) is an ester derived from glycerol and three fatty acids. Triglycerides are the main constituents of body fat in humans and other animals, as well as vegetable fat. They are also present in the blood to enable the bidirectional transference of adipose fat and blood glucose from the liver, and are a major component of human skin oils. (Wikipedia) De novo biosynthesis of triglycerides is also known as the phosphatidic acid pathway, and it is mainly associated with the liver and adipose tissue. All membrane-localized enzymes are coloured dark green in the image. First, dihydroxyacetone phosphate (or glycerone phosphate) from glycolysis is used by the cytosolic enzyme glycerol-3-phosphate dehydrogenase [NAD(+)] to synthesize sn-glycerol 3-phosphate. Second, the mitochondrial outer membrane enzyme glycerol-3-phosphate acyltransferase esterifies an acyl-group to the sn-1 position of sn-glycerol 3-phosphate to form 1-acyl-sn-glycerol 3-phosphate (lysophosphatidic acid or LPA). The next three steps are localized to the endoplasmic reticulum membrane. The enzyme 1-acyl-sn-glycerol-3-phosphate acyltransferase converts LPA into phosphatidic acid (1,2-diacyl-sn-glycerol 3-phosphate) by esterifying an acyl-group to the sn-2 position of the glycerol backbone. Next, magnesium-dependent phosphatidate phosphatase catalyzes the conversion of phosphatidic acid into diacylglycerol. Last, the enzyme diacylglycerol O-acyltransferase synthesizes triacylglycerol from diacylglycerol and a fatty acyl-CoA.

References
PMID 18238778, PMID 21873652, PMID 16214399, PMID 8944226, PMID 24549054, PMID 7772607, PMID 14702039, PMID 17974005